Flagellar assembly - Acinetobacter baumannii 1656-2
KEGG pathway abx02040
Organism: Acinetobacter baumannii 1656-2 (Prokaryotes > Bacteria > other Gammaproteobacteria > Acinetobacter)
Projected from a reference pathway through KEGG orthologs, so not all of it need apply to this organism.
Class: Cellular Processes > Cell motility

Genes
ABK1_3020: rpoD [K03086]
ABK1_0664: rpoN [K03092]
